phenylethylamine degradation I in an organism or community that the file does not name
Subsystem of GCA_013393365.1 (dienerlab/2026_strain_course), a genome-scale metabolic model of an organism or community that the file does not name. It holds 19 reactions and 2 genes.

reaction | equation | compartment | EC | gene rule | PMID
rxn01564_c0: Tryptamine:oxygen oxidoreductase(deaminating)(flavin-containing) | H2O + O2 + Tryptamine -> H2O2 + NH3 + Indoleacetaldehyde | cytosol | 1.4.3.4 | AP022321_1_25 | -
rxn01715_c0: Tyramine:oxygen oxidoreductase(deaminating)(flavin-containing) | H2O + O2 + Tyramine -> H2O2 + NH3 + 4-Hydroxyphenylacetaldehyde | cytosol | 1.4.3.4 | AP022321_1_25 | -
rxn01833_c0: Aminoacetone:oxygen oxidoreductase(deaminating)(flavin-containing) | H2O + O2 + Aminoacetone -> H2O2 + NH3 + 2-Oxopropanal | cytosol | 1.4.3.4 | AP022321_1_25 | -
rxn01836_c0: 4-[(1R)-2-Amino-1-hydroxyethyl]-1,2-benzenediol:oxygen oxidoreductase(deaminating)(flavin-containing) | H2O + O2 + Arterenol -> H2O2 + NH3 + 3,4-Dihydroxymandelaldehyde | cytosol | 1.4.3.4 | AP022321_1_25 | -
rxn01903_c0: Phenethylamine:oxygen oxidoreductase (deaminating) | H2O + O2 + Phenethylamine -> H2O2 + NH3 + alpha-Tolualdehyde | cytosol | 1.4.3.4 | AP022321_1_25 | -
rxn01840_c0: Phenylacetaldehyde:NAD+ oxidoreductase | H2O + NAD + alpha-Tolualdehyde <-> H+ + NADH + PACT | cytosol | 1.2.1.39 | AP022321_1_1345 | -
rxn02081_c0: 5-Hydroxytryptamine:oxygen oxidoreductase(deaminating)(flavin-containing) | H2O + O2 + Serotonin -> H2O2 + NH3 + 5-Hydroxyindoleacetaldehyde | cytosol | 1.4.3.4 | AP022321_1_25 | -
rxn02087_c0: 4-[(1R)-1-Hydroxy-2-(methylamino)ethyl]-1,2-benzenediol:oxygen oxidoreductase(deaminating)(flavin-containing) | H2O + O2 + L-Adrenaline -> H2O2 + 3,4-Dihydroxymandelaldehyde + Methanamine | cytosol | 1.4.3.4 | AP022321_1_25 | -
rxn02826_c0: N-Acetylputrescine:oxygen oxidoreductase(deaminating)(flavin-containing) | H2O + O2 + N-Acetylputrescine -> H2O2 + NH3 + N4-Acetylaminobutanal | cytosol | 1.4.3.4 | AP022321_1_25 | -
rxn02993_c0: 4-(2-Aminoethyl)-1,2-benzenediol:oxygen oxidoreductase(deaminating)(flavin-containing) | H2O + O2 + Dopamine -> H2O2 + NH3 + Protocatechuatealdehyde | cytosol | 1.4.3.4 | AP022321_1_25 | -
rxn03195_c0: N-Methylhistamine:oxygen oxidoreductase (deaminating) (copper-containing) | H2O + O2 + 3-Methylhistamine -> H2O2 + NH3 + Methylimidazoleacetaldehyde | cytosol | 1.4.3.4 | AP022321_1_25 | -
rxn03342_c0: 3-Methoxytyramine:oxygen oxidoreductase (deaminating) (copper-containing) | H2O + O2 + 3-Methoxytyramine -> H2O2 + NH3 + 3-Methoxy-4-hydroxyphenylacetaldehyde | cytosol | 1.4.3.4 | AP022321_1_25 | -
rxn03345_c0: L-Normetanephrine:oxygen oxidoreductase (deaminating) (copper-containing) | H2O + O2 + L-Normetanephrine -> H2O2 + NH3 + 3-Methoxy-4-hydroxyphenylglycolaldehyde | cytosol | 1.4.3.4 | AP022321_1_25 | -
rxn03346_c0: L-Metanephrine:oxygen oxidoreductase (deaminating) (flavin-containing) | H2O + O2 + L-Metanephrine -> H2O2 + Methanamine + 3-Methoxy-4-hydroxyphenylglycolaldehyde | cytosol | 1.4.3.4 | AP022321_1_25 | -
rxn03358_c0: 3-Hydroxykynurenamine:oxygen oxidoreductase(deaminating)(flavin-containing) | O2 + 3-Hydroxykynurenamine -> H2O2 + NH3 + Quinoline-4,8-diol | cytosol | 1.4.3.4 | AP022321_1_25 | -
rxn03359_c0: 5-Hydroxykynurenamine:oxygen oxidoreductase(deaminating)(flavin-containing) | O2 + 5-Hydroxykynurenamine -> H2O2 + NH3 + Quinoline-4,6-diol | cytosol | 1.4.3.4 | AP022321_1_25 | -
rxn11875_c0: didemethylcitalopram:oxygen oxidoreductase(deaminating)(flavin-containing) | H2O + O2 + Didemethylcitalopram -> H2O2 + NH3 + Citalopram aldehyde | cytosol | 1.4.3.4 | AP022321_1_25 | -
rxn12038_c0: Citalopram:oxygen oxidoreductase(deaminating)(flavin-containing) | H2O + O2 + Citalopram -> H2O2 + Citalopram aldehyde + (CH3)2NH | cytosol | 1.4.3.4 | AP022321_1_25 | -
rxn12039_c0: Demethylcitalopram:oxygen oxidoreductase(deaminating)(flavin-containing) | H2O + O2 + Demethylcitalopram -> H2O2 + Methanamine + Citalopram aldehyde | cytosol | 1.4.3.4 | AP022321_1_25 | -